Nitrogen cycle - Escherichia coli O17:K52:H18 UMN026 (ExPEC)
KEGG pathway eum01310
Organism: Escherichia coli O17:K52:H18 UMN026 (ExPEC) (Prokaryotes > Bacteria > Enterobacteria > Escherichia)
Projected from a reference pathway through KEGG orthologs, so not all of it need apply to this organism.
Class: Pathway map

This map is essentially the same as map00910 Nitrogen metabolism, but an emphasis here is how chemical compounds are transformed as a biogeochemical cycle and how different microorganisms are involved in specific transformation processes represented by KEGG module M numbers. They include: nitrogen fixation of converting atmospheric nitrogen to ammonia by diazotrophs, such as Rhizobium and Klebsiella, nitrification or oxidation of ammonia to nitrite and nitrate by denitrifying bacteria, such as Nitrosospira, denitrification or reduction of nitrate ultimately to molecular nitrogen by denitrifying bacteria, such as Pseudomonas, dissimilatory nitrate reduction from nitrate to ammonia by many bacteria including Enterobacteria, and annamox or anaerobic ammonium oxidation for conversion of nitrite and ammonium ion directly to molecular nitrogen by certain Planctomycetota. In the nitrogen cycle, eukaryotes are involved only in the energy-consuming assimilatory nitrate reduction. More details of organism groups responsible for each transformation step can be viewed from Taxonomy mapping.

Dissimilatory nitrate reduction, nitrate => ammonia (module M00530, complete in this genome):
1. Nitrate => Nitrite. Nitrite + Acceptor + H2O <=> Nitrate + Reduced acceptor (R00798, EC 1.7.99.-). Catalysed by nitrate reductase / nitrite oxidoreductase, alpha subunit: narG (ECUMN_1523), narZ (ECUMN_1721); nitrate reductase / nitrite oxidoreductase, beta subunit: narH (ECUMN_1524), narY (ECUMN_1720); nitrate reductase gamma subunit: narI (ECUMN_1526), narV (ECUMN_1718); nitrate reductase (cytochrome): napA (ECUMN_2541); nitrate reductase (cytochrome), electron transfer subunit: napB (ECUMN_2538). Alternatively: Nitrate + Hydroquinone <=> Nitrite + Quinone + H2O (R09497, EC 1.7.5.1). Catalysed by nitrate reductase / nitrite oxidoreductase, alpha subunit: narG, narZ; nitrate reductase / nitrite oxidoreductase, beta subunit: narH, narY; nitrate reductase gamma subunit: narI, narV. Alternatively: 2 Ferrocytochrome + Nitrate <=> 2 Ferricytochrome + Nitrite + H2O (R03071, EC 1.9.6.1). Catalysed by nitrate reductase (cytochrome): napA.
2. Nitrite => Ammonia. Ammonia + 3 NAD+ + 2 H2O <=> Nitrite + 3 NADH + 3 H+ (R00787, EC 1.7.1.15). Catalysed by nitrite reductase (NADH) large subunit: nirB (ECUMN_3828); nitrite reductase (NADH) small subunit: nirD (ECUMN_3829). Alternatively: Ammonia + 2 H2O + 6 Ferricytochrome c <=> Nitrite + 6 Ferrocytochrome c + 6 H+ (R05712, EC 1.7.2.2). Catalysed by nitrite reductase (cytochrome c-552): nrfA (ECUMN_4606).

Modules complete in this genome:
  Dissimilatory nitrate reduction, nitrate => ammonia (M00530)
